One subsystem of E. coli iJR904 (bioasp/meneco-pp), a genome-scale metabolic model of an organism or community that the file does not name: 27 reactions.
The model file names no subsystems; reactions are grouped by the subsystem or pathway that their identifiers have in BiGG, VMH, KEGG or MetaCyc, so a group may be only a fragment of its pathway.

reaction | equation | compartment | EC | gene rule | PMID
Acetylornithine deacetylase | N2-Acetyl-L-ornithine + H2O → Acetate + Ornithine | cytosol | 3.5.1.14, 3.5.1.16 | - | -
Ornithine carbamoyltransferase | Carbamoyl phosphate + Ornithine ⇌ H+ + citr-L + Phosphate | cytosol | 2.1.3.3 | - | -
Argininosuccinate synthase | asp-L + ATP C10H12N5O13P3 + citr-L → H+ + Diphosphate + N(omega)-(L-Arginino)succinate + AMP C10H12N5O7P | cytosol | 6.3.4.5 | - | -
Acetylornithine transaminase | N2-Acetyl-L-ornithine + 2-Oxoglutarate ⇌ glu-L + N-Acetyl-L-glutamate 5-semialdehyde | cytosol | 2.6.1.11 | - | -
N-acetyl-g-glutamyl-phosphate reductase | N-Acetyl-L-glutamate 5-semialdehyde + Nicotinamide adenine dinucleotide phosphate + Phosphate ⇌ H+ + Nicotinamide adenine dinucleotide phosphate - reduced + N-Acetyl-L-glutamyl 5-phosphate | cytosol | 1.2.1.38 | - | -
N-acetylornithine deacetylase | N-Acetyl-L-glutamate 5-semialdehyde + H2O → L-Glutamate 5-semialdehyde + Acetate | cytosol | - | - | -
N-acetylglutamate synthase | Acetyl-CoA + glu-L → H+ + N-Acetyl-L-glutamate + Coenzyme A | cytosol | 2.3.1.1 | - | -
Acetylglutamate kinase | N-Acetyl-L-glutamate + ATP C10H12N5O13P3 → ADP C10H12N5O10P2 + N-Acetyl-L-glutamyl 5-phosphate | cytosol | 2.7.2.8 | - | -
Glutamate 5-kinase | ATP C10H12N5O13P3 + glu-L → ADP C10H12N5O10P2 + L-Glutamate 5-phosphate | cytosol | 2.7.2.11 | - | -
Glutamate-5-semialdehyde dehydrogenase | L-Glutamate 5-phosphate + H+ + Nicotinamide adenine dinucleotide phosphate - reduced → L-Glutamate 5-semialdehyde + Nicotinamide adenine dinucleotide phosphate + Phosphate | cytosol | 1.2.1.41 | - | -
Adenosylmethionine decarboxylase | S-Adenosyl-L-methionine + H+ → CO2 + S-Adenosylmethioninamine | cytosol | 4.1.1.50 | - | -
Aminopropylcadaverine synthase | 1,5-Diaminopentane + S-Adenosylmethioninamine → H+ + 5-Methylthioadenosine + N-3-aminopropyl-1,5-diaminopentane | cytosol | 2.5.1, 2.5.1.16 | - | -
Arginine decarboxylase | arg-L + H+ → CO2 + Agmatine | cytosol | 4.1.1.19 | - | -
Carbamoyl-phosphate synthase (glutamine-hydrolysing) | 2 ATP C10H12N5O13P3 + gln-L + H2O + Bicarbonate → 2 ADP C10H12N5O10P2 + 2 H+ + glu-L + Carbamoyl phosphate + Phosphate | cytosol | 6.3.5.5 | - | -
Glutathionylspermidine synthetase | ATP C10H12N5O13P3 + Reduced glutathione + Spermidine → ADP C10H12N5O10P2 + H+ + Glutathionylspermidine + Phosphate | cytosol | 6.3.1.8, 6.3.1.9 | - | -
Putrescine Transaminase | 2-Oxoglutarate + Putrescine → glu-L + 4-Aminobutanal | cytosol | 2.6.1.29, 2.6.1.82 | - | -
Aminobutyraldehyde dehydrogenase | 4-Aminobutanal + H2O + Nicotinamide adenine dinucleotide → 2 H+ + 4-Aminobutanoate + Nicotinamide adenine dinucleotide - reduced | cytosol | 1.2.1.-, 1.2.1.19, 1.2.1.3 | - | -
4-aminobutyrate transaminase | 4-Aminobutanoate + 2-Oxoglutarate → glu-L + Succinic semialdehyde | cytosol | 2.6.1.19 | - | -
Succinate-semialdehyde dehydrogenase (NAD) | H2O + Nicotinamide adenine dinucleotide + Succinic semialdehyde → Succinate + 2 H+ + Nicotinamide adenine dinucleotide - reduced | cytosol | 1.2.1.16, 1.2.1.24 | - | -
Succinylarginine dihydrolase | 2 H+ + 2 H2O + N2-Succinyl-L-arginine → N2-Succinyl-L-ornithine + CO2 + 2 Ammonium | cytosol | 3.5.3.23 | - | -
Succinylornithine transaminase | 2-Oxoglutarate + N2-Succinyl-L-ornithine → glu-L + N2-Succinyl-L-glutamate 5-semialdehyde | cytosol | 2.6.1.81 | - | -
Succinylglutamic semialdehyde dehydrogenase | H2O + Nicotinamide adenine dinucleotide + N2-Succinyl-L-glutamate 5-semialdehyde → 2 H+ + N2-Succinyl-L-glutamate + Nicotinamide adenine dinucleotide - reduced | cytosol | 1.2.1.71 | - | -
Succinylglutamate desuccinylase | H2O + N2-Succinyl-L-glutamate → Succinate + glu-L | cytosol | 3.5.1.96 | - | -
Spermidine acetyltransferase | Acetyl-CoA + Spermidine → H+ + N1-Acetylspermidine + Coenzyme A | cytosol | 2.3.1.57 | - | -
Spermidine acetyltransferase (N8) | Acetyl-CoA + Spermidine → H+ + N8-Acetylspermidine + Coenzyme A | cytosol | 2.3.1.57, 2.6.1.29 | - | -
Pyrroline-5-carboxylate reductase | 1-Pyrroline-5-carboxylate + 2 H+ + Nicotinamide adenine dinucleotide phosphate - reduced → pro-L + Nicotinamide adenine dinucleotide phosphate | cytosol | 1.5.1.2 | - | -
Proline dehydrogenase | Flavin adenine dinucleotide oxidized + pro-L → H+ + Flavin adenine dinucleotide reduced + 1-Pyrroline-5-carboxylate | cytosol | 1.5.-.-, 1.5.99.8 | - | -

Subsystem: Arginine and proline metabolism